Gut microbiome atlas model msp_0593: Riboflavin metabolism
Organism: Bacteroidales bacterium CIM:MAG 858 (metagenomic species pangenome msp_0593)
10 reactions.
The model file names no subsystems; reactions are grouped by the subsystem or pathway that their identifiers have in BiGG, VMH, KEGG or MetaCyc, so a group may be only a fragment of its pathway.

1. GTP 7,8-8,9-dihydrolase (pyrophosphate-forming), EC 3.5.4.25
   3 H2O + GTP => PPi + Formate + H+ + 2,5-Diamino-6-(5'-phosphoribosylamino)-4-pyrimidineone  (cytosol)

2. 2,5-Diamino-6-hydroxy-4-(5-phosphoribosylamino)-pyrimidine, EC 3.5.4.26
   H2O + H+ + 2,5-Diamino-6-(5'-phosphoribosylamino)-4-pyrimidineone => NH3 + 5-Amino-6--5-phosphoribosylaminouracil  (cytosol)

3. 5-amino-6-(5-phosphoribitylamino)uracil:NADP+ 1'-oxidoreductase, EC 1.1.1.193
   NADPH + H+ + 5-Amino-6--5-phosphoribosylaminouracil => NADP + 5-Amino-6--5-phosphoribitylaminouracil  (cytosol)

4. pyrimidine phosphatase, EC 3.1.3.-
   H2O + 5-Amino-6--5-phosphoribitylaminouracil => Phosphate + H+ + 4--1-D-Ribitylamino-5-aminouracil  (cytosol)

5. 6,7-Dimethyl-8-(1-D-ribityl)lumazine:6,7-dimethyl-8-(1-D-ribityl), EC 2.5.1.9
   4--1-D-Ribitylamino-5-aminouracil + 3-4-dihydroxy-2-butanone4-phosphate <=> 2 H2O + Phosphate + H+ + 6-7-Dimethyl-8--1-D-ribityllumazine  (cytosol)

6. 6,7-Dimethyl-8-(1-D-ribityl)lumazine:6,7-dimethyl-8-(1-D-ribityl), EC 2.5.1.9
   2 6-7-Dimethyl-8--1-D-ribityllumazine => Riboflavin + 4--1-D-Ribitylamino-5-aminouracil  (cytosol)

7. ATP:riboflavin 5'-phosphotransferase, EC 2.7.1.26
   ATP + Riboflavin => ADP + FMN  (cytosol)

8. ATP:FMN adenylyltransferase, EC 2.7.7.2
   ATP + FMN => PPi + FAD  (cytosol)

9. Riboflavin-5-phosphate phosphohydrolase (acid optimum), EC 3.1.3.2
   H2O + FMN => Phosphate + H+ + Riboflavin  (cytosol)

10. 3,4-Dihydroxy-2-butanone 4-phosphate synthase, EC 4.1.99.12
   D-Ribulose5-phosphate => Formate + H+ + 3-4-dihydroxy-2-butanone4-phosphate  (cytosol)